AGORA2 Escherichia coli P0298942 11: Glyoxylate and dicarboxylate metabolism
Organism: Escherichia coli P0298942 11
16 reactions and 25 genes.

reaction | equation | compartment | EC | gene rule | PMID
Formate Dehydrogenase | Formate + NAD+ => CO2 + NADH | cytosol | 1.2.1.2 | ECP029894211_RS14835 or (ECP029894211_RS14850 or ECP029894211_RS14855) or ECP029894211_RS14840 or ECP029894211_RS14715 or ECP029894211_RS02800 or ECP029894211_RS02815 or ECP029894211_RS02810 or ECP029894211_RS02790 | -
Glycolaldehyde dehydrogenase | glycolaldehyde + H2O + NAD+ <=> glycolate + 2 H+ + NADH | cytosol | 1.2.1.21 | ECP029894211_RS15080 | -
Glycolate oxidase | glycolate + O2 => glyoxylate + Hydrogen peroxide | cytosol | 1.1.3.15 | unknown gene and ECP029894211_RS06955 | -
Glyoxylate synthase, reversible | CoA + H+ + L-malate <=> Acetyl-CoA + glyoxylate + H2O | cytosol | 2.3.3.9 | 1116148.3.3697_45.peg or 1116148.3.4733_44.peg | -
Glycolate oxidase | glycolate + Ubiquinone-8 => glyoxylate + Ubiquinol-8 | cytosol | 1.1.3.15 | ECP029894211_RS06960 and ECP029894211_RS06955 and ECP029894211_RS06965 | -
Glycolate oxidase | glycolate + Menaquinone 8 => glyoxylate + Menaquinol 8 | cytosol | 1.1.3.15 | ECP029894211_RS06955 and ECP029894211_RS06965 and ECP029894211_RS06960 | -
Glycolate oxidase | 2-Demethylmenaquinone 8 + glycolate => 2-Demethylmenaquinol 8 + glyoxylate | cytosol | 1.1.3.15 | ECP029894211_RS06955 and ECP029894211_RS06965 and ECP029894211_RS06960 | -
hydroxypyruvate isomerase | 3-hydroxypyruvate <=> 2-Hydroxy-3-oxopropanoate | cytosol | 5.3.1.22 | ECP029894211_RS08875 or ECP029894211_RS19795 | -
tartronate semialdehyde reductase irreversible | 2-Hydroxy-3-oxopropanoate + H+ + NADH => D-glycerate + NAD+ | cytosol | - | ECP029894211_RS19790 or ECP029894211_RS06235 | -
tartronate semialdehyde reductase, NADP | 2-Hydroxy-3-oxopropanoate + H+ + NADPH <=> D-glycerate + NADP+ | cytosol | 1.1.1.60 | ECP029894211_RS19790 or ECP029894211_RS06235 | -
lacaldehyde reductase (S-propane-1,2-diol forming) | H+ + (S)-lactaldehyde + NADH <=> (S)-propane-1,2-diol + NAD+ | cytosol | 1.1.1.77 | ECP029894211_RS08635 | -
Phosphoglycolate Phosphatase | 2-phosphonatoglycolate(3-) + H2O => glycolate + phosphate | cytosol | 3.1.3.18 | ECP029894211_RS03915 or ECP029894211_RS05285 | -
(R,R)-tartrate carboxy-lyase (D-glycerate-forming), irreversible | H+ + L-tartrate => CO2 + D-glycerate | cytosol | - | ECP029894211_RS13375 and ECP029894211_RS13375 | -
L(+)-tartrate dehydratase | L-tartrate => H2O + Oxaloacetate | cytosol | 4.2.1.32 | ECP029894211_RS06555 or ECP029894211_RS06560 | -
tartrate dehydrogenase | NAD+ + L-tartrate <=> H+ + NADH + Oxaloglycolate | cytosol | 1.1.1.93 | ECP029894211_RS13375 and ECP029894211_RS13375 | -
meso-Tartaric acid:NAD+ oxidoreductase | NAD+ + meso-Tartrate <=> H+ + NADH + Oxaloglycolate | cytosol | 1.1.1.93 | ECP029894211_RS13375 and ECP029894211_RS13375 | -

Genes: ECP029894211_RS14835, ECP029894211_RS14850, ECP029894211_RS14855, ECP029894211_RS14840, ECP029894211_RS14715, ECP029894211_RS02800, ECP029894211_RS02815, ECP029894211_RS02810, ECP029894211_RS02790, ECP029894211_RS15080, 1116148.3.3697_45.peg, 1116148.3.4733_44.peg, ECP029894211_RS06955, ECP029894211_RS06960, ECP029894211_RS06965, ECP029894211_RS08875, ECP029894211_RS19795, ECP029894211_RS08635, ECP029894211_RS03915, ECP029894211_RS05285, ECP029894211_RS13375, ECP029894211_RS06555, ECP029894211_RS06560, ECP029894211_RS19790, ECP029894211_RS06235